Path2Models BMID000000141785: Insect hormone biosynthesis
Organism: Arthrobacter sp. (strain FB24)
1 reaction.
The model assigns no subsystems; reactions are grouped by the KEGG pathway of their KEGG reaction, so a group may be only a fragment of its pathway. Arrows are two-way because the pipeline did not curate directions.

- H(+) + (2E,6E)-farnesal + NADPH ⇌ (2E,6E)-farnesol + NADP(+) in the intracellular. 2-trans,6-trans-farnesol:NADP+ 1-oxidoreductase (EC 1.1.1.216), no gene assigned.